Pathway: Two-component system - Azoarcus sp. KH32C
KEGG pathway aza02020
Organism: Azoarcus sp. KH32C (Prokaryotes > Bacteria > Betaproteobacteria > Azoarcus)
Projected from a reference pathway through KEGG orthologs, so not all of it need apply to this organism.
Class: Environmental Information Processing > Signal transduction

[Interactions and regulation (reference wiring, genes placed by orthology)]
  Orthophosphate is linked to phoR (relation type not given).
  phoR activates phoB and AZKH_1722 [phoB1] by phosphorylation.
  AZKH_1722 [phoB1] induces expression of phoD.
  Nitrate/Nitrite is linked to narX (relation type not given).
  narX activates narL group (narL, AZKH_1549 [narL], AZKH_2159 [narL], AZKH_4120 [narL]) by phosphorylation.
  narL group represses expression of frdA, frdB and frdC.
  Potassium cation is linked to rstB_envZ (relation type not given).
  rstB_envZ activates ompR by phosphorylation.
  AZKH_4480 [regX3] induces expression of pstS.
  Copper is linked to copS_cusS (relation type not given).
  copS_cusS activates copR_cusR by phosphorylation.
  copR_cusR induces expression of cusC, cusB and cusA.
  Potassium cation activates kdpD.
  kdpD activates kdpE by phosphorylation.
  tctE activates tctD by phosphorylation.

[Genes]
  phoR (AZKH_0124): sensory transduction histidine kinase [K07636; EC 2.7.13.3]
  phoB (AZKH_0123): phosphate regulon transcriptional regulatory protein [K07657]
  AZKH_1722: response regulator receiver protein [K07658]
  phoD (AZKH_p0559): phosphodiesterase/alkaline phosphatase [K01113; EC 3.1.3.1]
  [EC:3.1.3.1]
  AZKH_4480: two-component transcriptional regulator, winged helix family [K07776]
  pstS (AZKH_3074): phosphate ABC transporter, periplasmic phosphate-binding protein [K02040]
  pstS (AZKH_p0318): ABC-type phosphate transport system periplasmic component-like protein, phosphate transport system substrate-binding protein [K02040]
  rstB_envZ (AZKH_2737): sensor histidine kinase [K07638; EC 2.7.13.3]
  ompR (AZKH_2736): two-component system, OmpR family, response regulator [K07659]
  mucD (AZKH_0046): serine protease [K04771; EC 3.4.21.107]
  mucD (AZKH_2649): serine protease [K04771; EC 3.4.21.107]
  degQ (AZKH_2840): serine protease [K04771; EC 3.4.21.107]
  mucD (AZKH_3439): serine protease [K04771; EC 3.4.21.107]
  AZKH_1664: efflux transporter, RND family, MFP subunit [K07799]
  acrB (AZKH_1665): acriflavin resistance protein [K07788]
  copS_cusS (AZKH_3914): two-component system, OmpR family, heavy metal sensor histidine kinase CusS [K07644; EC 2.7.13.3]
  copR_cusR (AZKH_3915): two-component heavy metal response transcriptional regulator, winged helix family [K07665]
  cusC (AZKH_3917): outer membrane efflux protein, resistance-nodulation-division (RND) family [K07796]
  cusB (AZKH_3918): cation efflux system transmembrane protein, resistance-nodulation-division (RND) family [K07798]
  cusA (AZKH_3919): cation efflux system protein, resistance-nodulation-division (RND) family [K07787]
  AZKH_1018: putative sulfite oxidase subunit YedY [K07147; EC 1.8.-.-]
  AZKH_1017: ferric reductase domain protein protein transmembrane component domain protein [K17247]
  flhD (AZKH_3276): flagellar transcriptional activator [K02403]
  flhC (AZKH_3275): transcriptional activator [K02402]
  flgL (AZKH_1429): flagellin and related hook-associated protein [K02406]
  flgL (AZKH_1430): flagellin and related hook-associated protein [K02406]
  fliC (AZKH_1444): flagellin [K02406]
  fliA (AZKH_3509): RNA polymerase factor sigma-28 subunit [K02405]
  motA (AZKH_3274): flagellar motor protein [K02556]
  motC (AZKH_3508): flagellar motor protein [K02556]
  kdpD (AZKH_1662): two-component system, OmpR family, sensor histidine kinase [K07646; EC 2.7.13.3]
  kdpE (AZKH_1661): two-component system, OmpR family, KDP operon response regulator [K07667]
  tctE (AZKH_0451): two-component system, OmpR family, sensor histidine kinase [K07649; EC 2.7.13.3]
  tctD (AZKH_0450): two-component system, OmpR family, response regulator [K07774]
  ctaA (AZKH_3632): putative cytochrome aa3 oxidase assembly protein [K02259; EC 1.17.99.9]
  dnaA (AZKH_0001): chromosomal replication iniciator protein [K02313]
  AZKH_1923: HpcH/HpaI aldolase [K01644; EC 4.1.3.34]
  AZKH_p0359: citrate lyase [K01644; EC 4.1.3.34]
  AZKH_p0372: putative citrate lyase beta chain [K01644; EC 4.1.3.34]
  AZKH_p0271: triphosphoribosyl-dephospho-CoA protein [K05966; EC 2.4.2.52]
  algR (AZKH_0889): alginate biosynthesis regulatory protein [K08083]
  narX (AZKH_0301): nitrate/nitrite two-component sensor [K07673; EC 2.7.13.3]
  narX (AZKH_p0210): putative two-component system, NarL family, nitrate/nitrite sensor histidine kinase [K07673; EC 2.7.13.3]
  narL (AZKH_0302): transcriptional regulator [K07684]
  AZKH_1549: two-component transcriptional regulator, LuxR family [K07684]
  AZKH_2159: two-component transcriptional regulator, LuxR family [K07684]
  AZKH_4120: putative response regulator [K07684]
  narL (AZKH_p0209): two-component system, NarL family, nitrate/nitrite response regulator [K07684]
  frdA (AZKH_0529): fumarate reductase, flavoprotein subunit [K00244; EC 1.3.5.1]
  frdB (AZKH_0530): fumarate reductase iron-sulfur protein [K00245; EC 1.3.5.1]
  frdC (AZKH_0531): fumarate reductase, subunit [K00246]
